AGORA2 Streptococcus mitis 11 5: Peptide metabolism
Organism: Streptococcus mitis 11 5
19 reactions and 3 genes.

- alpha-Amino acid ester + Water <=> alpha-Amino acid + proton + alcohol in the cytosol. alpha-Amino-acid-ester aminoacylhydrolase, encoded by WP_000290664.1.
- L-alanyl-L-aspartate + Water <=> L-alanine + L-aspartate in the cytosol. Hydrolysis of L-alanyl-L-aspartate (EC 3.4.11.23), encoded by D064_RS11500 or WP_004254270.1. MetaNetX MNXR63966.
- L-alanyl-L-glutamine + Water <=> L-alanine + L-glutamine in the cytosol. Hydrolysis of L-alanyl-L-glutamine (EC 3.4.11.23), encoded by WP_004254270.1 or D064_RS11500. MetaNetX MNXR63967.
- L-alanyl-L-glutamate + Water <=> L-alanine + L-glutamate in the cytosol. Hydrolysis of L-alanyl-L-glutamate (EC 3.4.11.23), encoded by WP_004254270.1 or D064_RS11500. MetaNetX MNXR46338.
- L-alanylglycine + Water <=> L-alanine + Glycine in the cytosol. Hydrolysis of L-alanylglycine (EC 3.4.11.23), encoded by D064_RS11500 or WP_004254270.1. MetaNetX MNXR63968.
- L-alanyl-L-histidine + Water <=> L-alanine + L-histidine in the cytosol. Hydrolysis of L-alanyl-L-histidine (EC 3.4.11.23), encoded by WP_004254270.1 or D064_RS11500. MetaNetX MNXR63969.
- L-alanyl-L-leucine + Water <=> L-alanine + L-leucine in the cytosol. Hydrolysis of L-alanyl-L-leucine (EC 3.4.11.23), encoded by WP_004254270.1 or D064_RS11500. MetaNetX MNXR14387.
- L-alanyl-L-threonine + Water <=> L-alanine + L-threonine in the cytosol. Hydrolysis of L-alanyl-L-threonine (EC 3.4.11.23), encoded by WP_004254270.1 or D064_RS11500. MetaNetX MNXR80879.
- Water + L-methionyl-L-alanine <=> L-alanine + L-methionine in the cytosol. Hydrolysis of L-methionyl-L-alanine (EC 3.4.11.23), encoded by D064_RS11500 or WP_004254270.1. MetaNetX MNXR80876.
- Glycyl-L-methionine + Water <=> Glycine + L-methionine in the cytosol. Hydrolysis of Glycyl-L-methionine (EC 3.4.11.23), encoded by D064_RS11500 or WP_004254270.1. MetaNetX MNXR63965.
- Glycyl-L-asparagine + Water <=> L-asparagine + Glycine in the cytosol. Hydrolysis of Glycyl-L-asparagine (EC 3.4.11.23), encoded by D064_RS11500 or WP_004254270.1. MetaNetX MNXR63971.
- Glycyl-L-aspartate + Water <=> L-aspartate + Glycine in the cytosol. Hydrolysis of Glycyl-L-aspartate (EC 3.4.11.23), encoded by D064_RS11500 or WP_004254270.1. MetaNetX MNXR63975.
- Glycyl-L-glutamine + Water <=> L-glutamine + Glycine in the cytosol. Hydrolysis of Glycyl-L-glutamine (EC 3.4.11.23), encoded by WP_004254270.1 or D064_RS11500. MetaNetX MNXR63972.
- Glycyl-L-glutamate + Water <=> L-glutamate + Glycine in the cytosol. Hydrolysis of Glycyl-L-glutamate (EC 3.4.11.23), encoded by WP_004254270.1 or D064_RS11500. MetaNetX MNXR63973.
- Glycylleucine + Water <=> Glycine + L-leucine in the cytosol. Hydrolysis of Glycylleucine (EC 3.4.11.2), encoded by WP_004254270.1 or D064_RS11500. MetaNetX MNXR100349.
- Glycylphenylalanine + Water <=> Glycine + L-phenylalanine in the cytosol. Hydrolysis of Glycylphenylalanine (EC 3.4.11.2), encoded by D064_RS11500 or WP_004254270.1. MetaNetX MNXR100357.
- Glycylproline + Water <=> Glycine + L-proline in the cytosol. Hydrolysis of Prolylglycine (EC 3.4.13.18), encoded by D064_RS11500 or WP_004254270.1. MetaNetX MNXR100360.
- Glycyl-L-tyrosine + Water <=> Glycine + L-tyrosine in the cytosol. Hydrolysis of Glycyl-L-tyrosine (EC 3.4.11.23), encoded by WP_004254270.1 or D064_RS11500. MetaNetX MNXR29607.
- Gly-Cys + Water => L-cysteine + Glycine in the cytosol. Gly-Cys aminopeptidase, encoded by WP_004254270.1 or D064_RS11500. MetaNetX MNXR29604.